One subsystem of Fusarium_graminearum_carvefungi_after_stoichiometry_correction (JorgeAEP/JorgeEspejel_MasterThesis), a genome-scale metabolic model of Fusarium graminearum: 13 reactions and 20 genes.
The model file names no subsystems; reactions are grouped by the subsystem or pathway that their identifiers have in BiGG, VMH, KEGG or MetaCyc, so a group may be only a fragment of its pathway.

- dioxygen + L-tryptophan zwitterion => N-formyl-L-kynurenine zwitterion in the cytosol. L-tryptophan:oxygen 2.3-oxidoreductase (decyclizing) (1.13.11.11|1.13.11.52), encoded by FGSG_09040 or FGSG_02657.
- N-formyl-L-kynurenine zwitterion + H2O => L-kynurenine + formate + H+ in the cytosol. N-Formyl-L-kynurenine amidohydrolase (3.5.1.9), encoded by FGSG_07135.
- L-kynurenine + H+ + NADPH(4-) + dioxygen => H2O + 3-hydroxy-L-kynurenine + NADP(3-) in the cytosol. L-Kynurenine.NADPH:oxygen oxidoreductase (3-hydroxylating) (1.14.13.9), encoded by FGSG_01395.
- 2-oxoglutarate + 3-hydroxy-L-kynurenine <=> 4-(2-amino-3-hydroxyphenyl)-2,4-dioxobutanoate + L-glutamate in the cytosol. 3-Hydroxy-L-kynurenine:2-oxoglutarate aminotransferase (2.6.1.7), encoded by FGSG_01560.
- H2O + 3-hydroxy-L-kynurenine => 3-hydroxyanthranilate + L-alanine zwitterion + H+ in the cytosol. 3-Hydroxy-L-kynurenine hydrolase (3.7.1.3), encoded by FGSG_04829 or FGSG_04131.
- 3-hydroxyanthranilate + dioxygen => aminocarboxymuconate semialdehyde + H+ in the cytosol. 3-Hydroxyanthranilate:oxygen 3.4-oxidoreductase (decyclizing) (1.13.11.6), encoded by XP_011326755.1.
- aminocarboxymuconate semialdehyde + H+ => 2-aminomuconate semialdehyde + CO2 in the cytosol. 2-Amino-3-carboxymuconate semialdehyde carboxy-lyase (4.1.1.45), encoded by FGSG_07302.
- aminocarboxymuconate semialdehyde => H2O + quinolinate(2-) in the cytosol. aminocarboxymuconate semialdehyde  conversion, no gene assigned.
- L-kynurenine + 2-oxoglutarate => 4-(2-aminophenyl)-2,4-dioxobutanoate + L-glutamate in the cytosol. L-Kynurenine:2-oxoglutarate aminotransferase (2.6.1.7), encoded by FGSG_01560.
- L-kynurenine + H2O => L-alanine zwitterion + anthranilate + H+ in the cytosol. L-Kynurenine hydrolase (3.7.1.3), encoded by FGSG_04829 or FGSG_04131.
- H2O + indol-3-ylacetaldehyde + NAD(1-) => 2 H+ + indole-3-acetate + NADH(2-) in the cytosol. Indole-3-acetaldehyde:NAD+ oxidoreductase (1.2.1.3), encoded by XP_011316725.1 or XP_011318179.1 or XP_011324427.1 or XP_011317595.1 or XP_011321434.1 or XP_011315742.1 or FGSG_02392 or XP_011318042.1 or FGSG_02296.
- 2-oxoglutarate + L-tryptophan zwitterion => L-glutamate + 3-(indol-3-yl)pyruvate in the cytosol. L-Tryptophan:2-oxoglutarate aminotransferase (2.6.1.27), encoded by FGSG_07188.
- H2O + Indole-3-acetamide => indole-3-acetate + ammonium in the cytosol. Indole-3-acetamide amidohydrolase (3.5.1.4), encoded by FGSG_05263.

Subsystem: Tryptophan metabolism